A KEGG organism pathway
Organism: Labrenzia sp. PHM005 (Prokaryotes > Bacteria > Alphaproteobacteria > Labrenzia)
Derived from the reference map by orthology, which does not show that the pathway is active here.

## Reaction sequence 1 (genes listed for only part of it)
(1) D-Erythrose 4-phosphate <=> 4-Phospho-D-erythronate. Reaction R01825. No gene is listed for this step.
(2) 4-Phospho-D-erythronate <=> 2-Oxo-3-hydroxy-4-phosphobutanoate. Reaction R04210. No gene is listed for this step.
(3) 2-Oxo-3-hydroxy-4-phosphobutanoate <=> O-Phospho-4-hydroxy-L-threonine. O-Phospho-4-hydroxy-L-threonine + 2-Oxoglutarate <=> 2-Oxo-3-hydroxy-4-phosphobutanoate + L-Glutamate (R05085, EC 2.6.1.52). Catalysed by phosphoserine aminotransferase: FJ695_07700.
(4) O-Phospho-4-hydroxy-L-threonine => 2-Amino-3-oxo-4-phosphonooxybutyrate. O-Phospho-4-hydroxy-L-threonine + NAD+ <=> 2-Amino-3-oxo-4-phosphonooxybutyrate + NADH + H+ (R05681, EC 1.1.1.262). Catalysed by 4-hydroxythreonine-4-phosphate dehydrogenase: pdxA (FJ695_20445).
(5) 2-Amino-3-oxo-4-phosphonooxybutyrate => 3-Amino-2-oxopropyl phosphate. 2-Amino-3-oxo-4-phosphonooxybutyrate <=> 3-Amino-2-oxopropyl phosphate + CO2 (R07406, EC 1.1.1.262). Catalysed by 4-hydroxythreonine-4-phosphate dehydrogenase: pdxA.
(6) 3-Amino-2-oxopropyl phosphate => Pyridoxine phosphate. 3-Amino-2-oxopropyl phosphate + 1-Deoxy-D-xylulose 5-phosphate <=> Pyridoxine phosphate + Orthophosphate + 2 H2O (R05838, EC 2.6.99.2). Catalysed by pyridoxine 5-phosphate synthase: FJ695_12825.
(7) Pyridoxine phosphate => Pyridoxal phosphate. Pyridoxine phosphate + Oxygen <=> Hydrogen peroxide + Pyridoxal phosphate (R00278, EC 1.4.3.5). Catalysed by pyridoxamine 5'-phosphate oxidase: pdxH (FJ695_25555).

## Further reactions
O-Phospho-4-hydroxy-L-threonine => 4-Hydroxy-L-threonine. O-Phospho-4-hydroxy-L-threonine + H2O <=> 4-Hydroxy-L-threonine + Orthophosphate (R05086, EC 4.2.3.1). Catalysed by threonine synthase: FJ695_26470.
Pyridoxal => Pyridoxal phosphate. ATP + Pyridoxal <=> ADP + Pyridoxal phosphate (R00174, EC 2.7.1.35). Catalysed by pyridoxine kinase: FJ695_04460.
Pyridoxine <=> Pyridoxal. Pyridoxine + Oxygen <=> Pyridoxal + Hydrogen peroxide (R01711, EC 1.4.3.5). Catalysed by pyridoxamine 5'-phosphate oxidase: pdxH.
Pyridoxine => Pyridoxine phosphate. ATP + Pyridoxine <=> ADP + Pyridoxine phosphate (R01909, EC 2.7.1.35). Catalysed by pyridoxine kinase: FJ695_04460.
Pyridoxamine phosphate => Pyridoxal phosphate. Pyridoxamine phosphate + H2O + Oxygen <=> Pyridoxal phosphate + Ammonia + Hydrogen peroxide (R00277, EC 1.4.3.5). Catalysed by pyridoxamine 5'-phosphate oxidase: pdxH.
Pyridoxamine <=> Pyridoxal. Pyridoxamine + H2O + Oxygen <=> Pyridoxal + Ammonia + Hydrogen peroxide (R01710, EC 1.4.3.5). Catalysed by pyridoxamine 5'-phosphate oxidase: pdxH.
Pyridoxamine => Pyridoxamine phosphate. ATP + Pyridoxamine <=> ADP + Pyridoxamine phosphate (R02493, EC 2.7.1.35). Catalysed by pyridoxine kinase: FJ695_04460.

The pathway described above: Vitamin B6 metabolism - Labrenzia sp. PHM005
KEGG pathway labp00750
Class: Metabolism > Metabolism of cofactors and vitamins
